Murein Recycling in an organism or community that the file does not name
Subsystem of SRR9274984.asm1 (Gibbons-Lab/2021_microbiome_course_data), a genome-scale metabolic model of an organism or community that the file does not name. It holds 22 reactions and 10 genes.
The model file names no subsystems; reactions are grouped by the subsystem or pathway that their identifiers have in BiGG, VMH, KEGG or MetaCyc, so a group may be only a fragment of its pathway.

1. D-alanine-D-alanine dipeptidase (ALAALAD), EC 3.4.13.22
   D-Alanyl-D-alanine + H2O -> 2 D-Alanine  (cytosol)
   Genes: k141_75_71

2. L-alanyl-gamma-L-glutamate peptidase (LALGP), EC 3.4.13.18
   L-alanine-L-glutamate + H2O -> L-Alanine + L-Glutamate  (cytosol)

3. Murein D,D-endopeptidase (murein3px4p) (periplasm) (MDDEP2pp)
   H2O + Two disacharide linked murein units, tripeptide crosslinked tetrapeptide (A2pm->D-ala) (middle of chain) -> Two linked disacharide tetrapeptide and tripeptide murein units (uncrosslinked, middle of chain)  (periplasm)

4. Murein lytic transglycosylase (murein4p3p) (periplasm) (MLTGY2pp)
   Two linked disacharide tetrapeptide and tripeptide murein units (uncrosslinked, middle of chain) -> N-Acetyl-D-glucosamine(anhydrous)N-Acetylmuramyl-tripeptide + N-Acetyl-D-glucosamine(anhydrous)N-Acetylmuramyl-tetrapeptide  (periplasm)

5. N-Acetyl-D-glucosamine(anhydrous)N-Acetylmuramyl-tripeptide amidase (periplasm) (AGM3PApp)
   N-Acetyl-D-glucosamine(anhydrous)N-Acetylmuramyl-tripeptide + H2O -> L-alanine-D-glutamate-meso-2,6-diaminoheptanedioate + N-Acetyl-D-glucosamine(anhydrous)N-Acetylmuramic acid  (periplasm)

6. Tripeptide (LalaDgluMdap) transport via ABC system (periplasm) (3PEPTabcpp)
   L-alanine-D-glutamate-meso-2,6-diaminoheptanedioate [periplasm] + ATP [cytosol] + H2O [cytosol] -> L-alanine-D-glutamate-meso-2,6-diaminoheptanedioate [cytosol] + ADP [cytosol] + H+ [cytosol] + Phosphate [cytosol]
   Genes: k141_43_25 or (k141_31_5 and k141_43_65 and k141_90_128) or (k141_31_5 and k141_90_128 and k141_90_131) or (k141_43_25 and k141_90_128 and k141_90_131) or (k141_90_127 and k141_90_128 and k141_90_131) or (k141_31_5 and k141_43_25 and k141_43_63 and k141_43_65) or (k141_31_5 and k141_43_25 and k141_90_128 and k141_90_131)

7. UDP-N-acetylmuramate:L-alanyl-gamma-D-glutamyl-meso-diaminopimelate ligase (UM3PL)
   L-alanine-D-glutamate-meso-2,6-diaminoheptanedioate + ATP + UDP-N-acetylmuramate -> ADP + H+ + Phosphate + UDP-N-acetylmuramoyl-L-alanyl-D-gamma-glutamyl-meso-2,6-diaminopimelate  (cytosol)
   Genes: k141_1_7

8. GlcNAc-anhMurNAc transport in via proton symport (periplasm) (AGMt2pp)
   N-Acetyl-D-glucosamine(anhydrous)N-Acetylmuramic acid [periplasm] + H+ [periplasm] -> N-Acetyl-D-glucosamine(anhydrous)N-Acetylmuramic acid [cytosol] + H+ [cytosol]

9. N-Acetyl-D-glucosamine(anhydrous)N-Acetylmuramyl beta -1,4-N-acetylglucosaminidase (AGMH)
   N-Acetyl-D-glucosamine(anhydrous)N-Acetylmuramic acid + H2O -> N-Acetyl-D-glucosamine + 1,6-anhydrous-N-Acetylmuramate  (cytosol)
   Genes: k141_43_5

10. N-acetylglucosamine kinase (ACGAMK), EC 2.7.1.59
   N-Acetyl-D-glucosamine + ATP -> N-Acetyl-D-glucosamine 6-phosphate + ADP + H+  (cytosol)

11. 1,6-anhydrous-N-Acetylmuramate kinase (ANHMK)
   1,6-anhydrous-N-Acetylmuramate + ATP + H2O -> N-acetylmuramate 6-phosphate + ADP + H+  (cytosol)

12. GlcNAc-anhMurNAc tripeptide transport in via proton symport (periplasm) (AGM3Pt2pp)
   N-Acetyl-D-glucosamine(anhydrous)N-Acetylmuramyl-tripeptide [periplasm] + H+ [periplasm] -> N-Acetyl-D-glucosamine(anhydrous)N-Acetylmuramyl-tripeptide [cytosol] + H+ [cytosol]

13. N-Acetyl-D-glucosamine(anhydrous)N-Acetylmuramyl-tripeptide beta -1,4-N-acetylglucosaminidase (AGM3PH)
   N-Acetyl-D-glucosamine(anhydrous)N-Acetylmuramyl-tripeptide + H2O -> N-Acetyl-D-glucosamine + 1,6-anhydrous-N-Acetylmuramyl-tripeptide  (cytosol)
   Genes: k141_43_5

14. Anhydrous-N-Acetylmuramyl-tripeptide amidase (AM3PA)
   1,6-anhydrous-N-Acetylmuramyl-tripeptide + H2O -> L-alanine-D-glutamate-meso-2,6-diaminoheptanedioate + 1,6-anhydrous-N-Acetylmuramate  (cytosol)

15. N-Acetyl-D-glucosamine(anhydrous)N-Acetylmuramyl-tetrapeptide amidase (periplasm) (AGM4PApp)
   N-Acetyl-D-glucosamine(anhydrous)N-Acetylmuramyl-tetrapeptide + H2O -> L-alanine-D-glutamate-meso-2,6-diaminoheptanedioate-D-alanine + N-Acetyl-D-glucosamine(anhydrous)N-Acetylmuramic acid  (periplasm)

16. Tetrapeptide (LalaDgluMdapDala) transport via ABC system (periplasm) (4PEPTabcpp)
   L-alanine-D-glutamate-meso-2,6-diaminoheptanedioate-D-alanine [periplasm] + ATP [cytosol] + H2O [cytosol] -> L-alanine-D-glutamate-meso-2,6-diaminoheptanedioate-D-alanine [cytosol] + ADP [cytosol] + H+ [cytosol] + Phosphate [cytosol]
   Genes: k141_43_25 or (k141_43_65 and k141_90_128) or (k141_90_127 and k141_90_128 and k141_90_131) or (k141_43_25 and k141_43_63 and k141_43_65 and k141_90_127) or (k141_43_25 and k141_90_127 and k141_90_128 and k141_90_131)

17. UDP-N-acetylmuramate:L-alanyl-gamma-D-glutamyl-meso-diaminopimelate-D-alanine ligase (UM4PL)
   L-alanine-D-glutamate-meso-2,6-diaminoheptanedioate-D-alanine + ATP + UDP-N-acetylmuramate -> ADP + H+ + Phosphate + UDP-N-acetylmuramoyl-L-alanyl-D-gamma-glutamyl-meso-2,6-diaminopimelate-D-alanine  (cytosol)
   Genes: k141_1_7

18. UDP-N-acetylmuramoyl-L-alanyl-D-gamma-glutamyl-meso-2,6-diaminopimelate-D-alanine L,D-carboxypeptidase (UM4PCP)
   H2O + UDP-N-acetylmuramoyl-L-alanyl-D-gamma-glutamyl-meso-2,6-diaminopimelate-D-alanine -> D-Alanine + UDP-N-acetylmuramoyl-L-alanyl-D-gamma-glutamyl-meso-2,6-diaminopimelate  (cytosol)

19. GlcNAc-anhMurNAc tetrapeptide transport in via proton symport (periplasm) (AGM4Pt2pp)
   N-Acetyl-D-glucosamine(anhydrous)N-Acetylmuramyl-tetrapeptide [periplasm] + H+ [periplasm] -> N-Acetyl-D-glucosamine(anhydrous)N-Acetylmuramyl-tetrapeptide [cytosol] + H+ [cytosol]

20. N-Acetyl-D-glucosamine(anhydrous)N-Acetylmuramyl-tetrapeptide beta -1,4-N-acetylglucosaminidase (AGM4PH)
   N-Acetyl-D-glucosamine(anhydrous)N-Acetylmuramyl-tetrapeptide + H2O -> N-Acetyl-D-glucosamine + 1,6-anhydrous-N-Acetylmuramyl-tetrapeptide  (cytosol)
   Genes: k141_43_5

21. Anhydrous-N-Acetylmuramyl-tetrapeptide amidase (AM4PA)
   1,6-anhydrous-N-Acetylmuramyl-tetrapeptide + H2O -> L-alanine-D-glutamate-meso-2,6-diaminoheptanedioate-D-alanine + 1,6-anhydrous-N-Acetylmuramate  (cytosol)

22. Murein L,D-endopeptidase (murein5px3p) (periplasm) (MLDEP2pp)
   H2O + Two disacharide linked murein units, pentapeptide corsslinked tripeptide (A2pm->A2pm) (middle of chain) -> Two linked disacharide pentapeptide and tripeptide murein units (uncrosslinked, middle of chain)  (periplasm)

Genes: k141_43_25, k141_31_5, k141_43_65, k141_90_128, k141_90_131, k141_90_127, k141_43_63, k141_43_5, k141_75_71, k141_1_7